AGORA2 Streptococcus mutans TCI 268: Lysine metabolism
Organism: Streptococcus mutans TCI 268
11 reactions and 10 genes.

1. Lysine biosynthesis AAA pathway 2/AcetylCoA to Lysine
   N2-Acetyl-L-aminoadipyl-delta-phosphate + NADPH → N2-Acetyl-L-aminoadipate semialdehyde + NADP+ + phosphate  (cytosol)
   Genes: I6L88_RS04405 or KC3_RS0104280
   MetaNetX MNXR22677

2. Acetyl-L,L-diaminopimelate aminotransferase, EC 2.6.1.-
   2-Oxoglutarate + N6-Acetyl-LL-2,6-diaminoheptanedioate ⇌ N Acetyl L 2 amino 6 oxopimelate + L-glutamate  (cytosol)
   Genes: KC3_RS0100140
   MetaNetX MNXR36038

3. N6-(L-1,3-Dicarboxypropyl)-L-lysine:NAD+ oxidoreductase
   H2O + NAD+ + L-saccharopinate(1-) ⇌ L-allysine + L-glutamate + H+ + NADH  (cytosol)
   Genes: I6L88_RS03120
   MetaNetX MNXR70279

4. N2-(D-1-carboxylethyl)-L-lysine:NADP+ oxidoreductase (L-lysine-forming)
   H2O + Lysopine + NADP+ ⇌ H+ + L-lysine + NADPH + Pyruvate  (cytosol)
   Genes: KC3_RS0108480 or proC

5. dihydrodipicolinate synthase, EC 4.3.3.7
   L-Aspartate 4-semialdehyde + Pyruvate → 2,3-Dihydrodipicolinate + 2 H2O + H+  (cytosol)
   MetaNetX MNXR1557

6. dihydrodipicolinate reductase (NADPH), EC 1.3.1.26
   2,3-Dihydrodipicolinate + H+ + NADPH → NADP+ + 2,3,4,5-Tetrahydrodipicolinate  (cytosol)
   Genes: WP_002273622.1
   MetaNetX MNXR1556

7. 2,3,4,5-Tetrahydrodipicolinate conversion to L-2-Amino-6-oxopimelate (spontaneous)
   H2O + H+ + 2,3,4,5-Tetrahydrodipicolinate → L-2-Amino-6-oxopimelate  (cytosol)

8. L-2-Amino-6-oxopimelate conversion to 2,3,4,5-Tetrahydrodipicolinate (spontaneous)
   L-2-Amino-6-oxopimelate → H2O + H+ + 2,3,4,5-Tetrahydrodipicolinate  (cytosol)
   MetaNetX MNXR15641

9. 2,3,4,5-Tetrahydrodipicolinate:NAD+ oxidoreductase
   NAD+ + 2,3,4,5-Tetrahydrodipicolinate ⇌ 2,3-Dihydrodipicolinate + H+ + NADH  (cytosol)
   Genes: WP_002273622.1

10. N-acetyl-L,L-diaminopimelate deacetylase irreversible
   H2O + N6-Acetyl-LL-2,6-diaminoheptanedioate → LL-2,6-Diaminoheptanedioate + Acetate  (cytosol)
   Genes: KC3_RS0101270

11. diaminopimelate decarboxylase, EC 4.1.1.20
   meso-2,6-Diaminoheptanedioate + H+ → CO2 + L-lysine  (cytosol)
   Genes: KC3_RS0107505 or I6L88_RS01175
   MetaNetX MNXR1430